AGORA2 Escherichia coli KTE180: Glutamate metabolism
Organism: Escherichia coli KTE180
12 reactions and 19 genes.

reaction | equation | compartment | EC | gene rule | PMID
D-Glutamate hydro-lyase (cyclizing) | D-Glutamate ⇌ 5-Oxo-D-proline + H2O | cytosol | - | WKY_RS10455 | -
glutamate racemase | D-Glutamate ⇌ L-glutamate | cytosol | 5.1.1.3 | 1169404.3.4351.peg | -
4-aminobutyrate transaminase | 4-Aminobutanoate + 2-Oxoglutarate ⇌ L-glutamate + Succinic semialdehyde | cytosol | 2.6.1.19 | WKY_RS10265 | -
L-Alanine Transaminase | 2-Oxoglutarate + L-alanine ⇌ L-glutamate + Pyruvate | cytosol | 2.6.1.2 | 1169404.3.2559.peg | -
ATP:L-glutamate 1-phosphotransferase | ATP + L-glutamate + H+ ⇌ ADP + L-Glutamyl 1-phosphate | cytosol | - | WP_000111269.1 or WKY_RS08915 | -
Glutamine Synthetase | ATP + L-glutamate + Ammonium → ADP + L-glutamine + H+ + phosphate | cytosol | 6.3.1.2 | 1169404.3.4246_18.peg | -
glutaminase | L-glutamine + H2O → L-glutamate + Ammonium | cytosol | 1.4.1.13, 1.4.7.1, 3.5.1.2, 3.5.1.38, 4.3.3.6, 6.3.4.2, 6.3.5.2, 6.3.5.4, 6.3.5.5 | 1169404.3.1722.peg or 1169404.3.546.peg | -
Glutamate Decarboxylase | L-glutamate + H+ → 4-Aminobutanoate + CO2 | cytosol | 4.1.1.15 | (WKY_RS05700 or WKY_RS16370) or (WP_001295380.1 or WP_000978670.1) | -
L-Glutamate:NADP+ oxidoreductase (transaminating) | 2 L-glutamate + NADP+ ⇌ 2-Oxoglutarate + L-glutamine + H+ + NADPH | cytosol | 1.4.1.13 | (WKY_RS07335 or WKY_RS10395) and WKY_RS07340 | -
glutamate synthase (NADH2) | 2-Oxoglutarate + L-glutamine + H+ + NADH → 2 L-glutamate + NAD+ | cytosol | 1.4.1.13 | 1169404.3.3518_1.peg or 1169404.3.3519_2.peg | -
1-pyrroline-5-carboxylate dehydrogenase | 1-Pyrroline-5-carboxylate + 2 H2O + NAD+ → L-glutamate + H+ + NADH | cytosol | 1.5.1.12 | WKY_RS18650 | -
1-pyrroline-5-carboxylate dehydrogenase | L-Glutamate 5-semialdehyde + H2O + NAD+ → L-glutamate + 2 H+ + NADH | cytosol | 1.5.1.12 | WKY_RS18650 | -

Genes: WKY_RS10265, 1169404.3.2559.peg, WP_000111269.1, WKY_RS08915, 1169404.3.4246_18.peg, WKY_RS05700, WKY_RS16370, WP_001295380.1, WP_000978670.1, WKY_RS10455, 1169404.3.1722.peg, 1169404.3.546.peg, WKY_RS07335, WKY_RS10395, WKY_RS07340, 1169404.3.4351.peg, 1169404.3.3518_1.peg, 1169404.3.3519_2.peg, WKY_RS18650